No description (dengxiao01/model_contorl): Galactose metabolism
Organism: Enterococcus faecalis V583
4 reactions and 5 genes.
The model file names no subsystems; reactions are grouped by the subsystem or pathway that their identifiers have in BiGG, VMH, KEGG or MetaCyc, so a group may be only a fragment of its pathway.

reaction | equation | compartment | EC | gene rule | PMID
mnxr145948 | D-tagatofuranose 1,6-bisphosphate + H(+) + ADP <-> D-tagatofuranose 6-phosphate + ATP | generic compartment 1 | 2.7.1.11, 2.7.1.144, 2.7.1.56 | lacC;EF_1806 | -
mnxr146532 | D-tagatofuranose 1,6-bisphosphate <-> D-glyceraldehyde 3-phosphate + dihydroxyacetone phosphate | generic compartment 1 | 4.1.2.13, 4.1.2.40 | lacD1;lacD-1;EF_0696 or lacD2;lacD-2;EF_1807 | -
mnxr152269 | UDP-alpha-D-glucose + alpha-D-galactose 1-phosphate <-> UDP-alpha-D-galactose + alpha-D-glucose 1-phosphate | generic compartment 1 | 2.7.7.12 | galT;EF_1071 | -
mnxr192436 | alpha-D-galactose 1-phosphate + H(+) + ADP <-> alpha-D-galactose + ATP | generic compartment 1 | 2.7.1.6 | galK;EF_1069 | -